One subsystem of bsubtilis (hollowjellyfish0405/GEM-Analysis-gapseq-AlphaGEM-Zebrafish), a genome-scale metabolic model of an organism or community that the file does not name: 4 reactions and 1 gene.

- ATP + Cob(I)yrinate diamide <=> Triphosphate + Adenosyl cobyrinate diamide in the cytosol. ATP:cob(I)yrinic acid-a,c-diamide Cobeta-adenosyltransferase (EC 2.5.1.17), encoded by sp_O34899_O34899.
- ATP + Cobinamide <=> Triphosphate + Adenosyl cobinamide in the cytosol. ATP:cobinamide Cobeta-adenosyltransferase (EC 2.5.1.17), encoded by sp_O34899_O34899.
- ATP + Cbl <=> Triphosphate + Calomide in the cytosol. ATP:cob(I)alamin Co-beta-adenosyltransferase (EC 2.5.1.17), encoded by sp_O34899_O34899.
- H2O + ATP + Cbl => PPi + Phosphate + H+ + Calomide in the cytosol. cob(I)alamin adenosyltransferase (EC 2.5.1.17), encoded by sp_O34899_O34899.

Subsystem: adenosylcobinamide-GDP salvage from cobinamide I